GCA_023347275.1 (dienerlab/2026_strain_course): lactose degradation III
Organism: an organism or community that the file does not name
6 reactions and 5 genes.

1. Lactose galactohydrolase, EC 3.2.1.108
   H2O + LACT → D-Glucose + Galactose  (cytosol)
   Genes: CP094468_1_1098 or CP094468_1_2125 or CP094468_1_2318 or CP094468_1_303 or CP094468_1_503
   KEGG R01100, R06114; MetaNetX MNXR101000

2. Lactose galactohydrolase, EC 3.2.1.108
   H2O + beta-Lactose → beta-D-Glucose + beta D-Galactose  (cytosol)
   Genes: CP094468_1_1098 or CP094468_1_2125 or CP094468_1_303 or CP094468_1_503

3. Lactose galactohydrolase, EC 3.2.1.108
   H2O + LACT → Galactose + ALPHA-D-GLUCOSE  (cytosol)
   Genes: CP094468_1_1098 or CP094468_1_2125 or CP094468_1_2318 or CP094468_1_303 or CP094468_1_503

4. Lactose galactohydrolase, EC 3.2.1.108
   H2O + LACT → beta D-Galactose + ALPHA-D-GLUCOSE  (cytosol)
   Genes: CP094468_1_1098 or CP094468_1_2125 or CP094468_1_303 or CP094468_1_503

5. Lactase, EC 3.2.1.108
   H2O + LACT → beta-D-Glucose + beta D-Galactose  (cytosol)
   Genes: CP094468_1_1098 or CP094468_1_2125 or CP094468_1_303 or CP094468_1_503

6. Lactose galactohydrolase, EC 3.2.1.108
   H2O + beta-Lactose → D-Glucose + Galactose  (cytosol)
   Genes: CP094468_1_1098 or CP094468_1_2125 or CP094468_1_303 or CP094468_1_503

Genes: CP094468_1_1098, CP094468_1_2125, CP094468_1_2318, CP094468_1_303, CP094468_1_503